Pathway: Xylene degradation - Bordetella bronchiseptica 253
KEGG pathway bbh00622
Organism: Bordetella bronchiseptica 253 (Prokaryotes > Bacteria > Betaproteobacteria > Bordetella)
The steps and any description are KEGG's general ones. This genome's genes are matched to them by orthology.
Class: Metabolism > Xenobiotics biodegradation and metabolism

## Reactions
- 4-Methylcatechol => 2-Hydroxy-5-methyl-cis,cis-muconic semialdehyde. 4-Methylcatechol + Oxygen <=> 2-Hydroxy-5-methyl-cis,cis-muconic semialdehyde (R05295, EC 1.13.11.2). Catalysed by catechol 2,3-dioxygenase: BN112_3652.
- 2-Hydroxy-5-methyl-cis,cis-muconate <=> 2-Oxo-5-methyl-cis-muconate (R05389, EC 5.3.2.6). Catalysed by 4-oxalocrotonate tautomerase: BN112_3162, BN112_1168.
- 2-Hydroxy-5-methyl-cis,cis-muconic semialdehyde => 2-Hydroxy-cis-hex-2,4-dienoate. 2-Hydroxy-5-methyl-cis,cis-muconic semialdehyde + H2O <=> Formate + 2-Hydroxy-cis-hex-2,4-dienoate (R05865, EC 3.7.1.9). Catalysed by 2-hydroxymuconate-semialdehyde hydrolase: BN112_4274, BN112_0534.
- Toluate => cis-1,2-Dihydroxy-4-methylcyclohexa-3,5-diene-1-carboxylate. Toluate + Oxygen + NADH + H+ <=> cis-1,2-Dihydroxy-4-methylcyclohexa-3,5-diene-1-carboxylate + NAD+ (R05290, EC 1.14.12.-). Catalysed by benzoate/toluate 1,2-dioxygenase reductase component: BN112_2708.
- o-Toluate => 1,2-Dihydroxy-6-methylcyclohexa-3,5-dienecarboxylate. o-Toluate + Oxygen + NADH + H+ <=> 1,2-Dihydroxy-6-methylcyclohexa-3,5-dienecarboxylate + NAD+ (R05428, EC 1.14.12.-). Catalysed by benzoate/toluate 1,2-dioxygenase reductase component: BN112_2708.
- m-Methylbenzoate => 1,6-Dihydroxy-5-methylcyclohexa-2,4-dienecarboxylate. m-Methylbenzoate + NADH + Oxygen + H+ <=> 1,6-Dihydroxy-5-methylcyclohexa-2,4-dienecarboxylate + NAD+ (R05665, EC 1.14.12.-). Catalysed by benzoate/toluate 1,2-dioxygenase reductase component: BN112_2708.
- Toluate => cis-1,2-Dihydroxy-4-methylcyclohexa-3,5-diene-1-carboxylate. Toluate + Oxygen + NADPH + H+ <=> cis-1,2-Dihydroxy-4-methylcyclohexa-3,5-diene-1-carboxylate + NADP+ (R05291, EC 1.14.12.-). Catalysed by benzoate/toluate 1,2-dioxygenase reductase component: BN112_2708.
- 2,3-Dihydroxytoluene => 2-Hydroxy-6-keto-2,4-heptadienoate. 2,3-Dihydroxytoluene + Oxygen <=> 2-Hydroxy-6-keto-2,4-heptadienoate (R04089, EC 1.13.11.2). Catalysed by catechol 2,3-dioxygenase: BN112_3652.
